A KEGG organism pathway
Organism: Corynebacterium sanguinis (Prokaryotes > Bacteria > Actinomycetota > Corynebacterium) (part 2 of 5)
Genes are placed on KEGG's reference pathway by orthology. The organism may not use every step.

[Reaction sequence 10]
8) D-Fructose 1,6-bisphosphate <=> D-Fructose 6-phosphate. D-Fructose 1,6-bisphosphate + H2O <=> D-Fructose 6-phosphate + Orthophosphate (R00762, EC 3.1.3.11). Catalysed by fructose-1,6-bisphosphatase II: glpX (E3227_11340).

[Reaction sequence 11 (genes listed for only part of it)]
1) L-Aspartate <=> 4-Phospho-L-aspartate. Reaction R00480 (E3227_03365), as in step 1 of reaction sequence 9.
2) 4-Phospho-L-aspartate <=> L-Aspartate 4-semialdehyde. Reaction R02291 (E3227_03360), as in step 2 of reaction sequence 9.
3) L-Aspartate 4-semialdehyde <=> L-Homoserine. L-Homoserine + NAD+ <=> L-Aspartate 4-semialdehyde + NADH + H+ (R01773, EC 1.1.1.3). Catalysed by homoserine dehydrogenase: E3227_10510. Alternatively: L-Homoserine + NADP+ <=> L-Aspartate 4-semialdehyde + NADPH + H+ (R01775, EC 1.1.1.3). Catalysed by homoserine dehydrogenase: E3227_10510.
4) L-Homoserine <=> O-Succinyl-L-homoserine. Succinyl-CoA + L-Homoserine <=> CoA + O-Succinyl-L-homoserine (R01777, EC 2.3.1.46). Catalysed by homoserine O-acetyltransferase/O-succinyltransferase: E3227_01920.
5) O-Succinyl-L-homoserine <=> L-Cystathionine. O-Succinyl-L-homoserine + L-Cysteine <=> L-Cystathionine + Succinate (R03260, EC 2.5.1.48). Catalysed by cystathionine gamma-synthase: E3227_06390.
6) From the product of step 3: L-Homoserine <=> O-Phospho-L-homoserine. ATP + L-Homoserine <=> ADP + O-Phospho-L-homoserine (R01771, EC 2.7.1.39). Catalysed by homoserine kinase: E3227_10505.
7) O-Phospho-L-homoserine <=> L-Cystathionine. Reaction R13363. No gene is listed for this step.
8) L-Cystathionine <=> L-Homocysteine. L-Cystathionine + H2O <=> L-Homocysteine + Ammonia + Pyruvate (R01286, EC 4.4.1.13). Catalysed by cysteine-S-conjugate beta-lyase: E3227_06890.
9) L-Homocysteine <=> L-Methionine. 5-Methyltetrahydropteroyltri-L-glutamate + L-Homocysteine <=> Tetrahydropteroyltri-L-glutamate + L-Methionine (R04405, EC 2.1.1.14). Catalysed by 5-methyltetrahydropteroyltriglutamate--homocysteine methyltransferase: metE (E3227_03925).

[Reaction sequence 12]
1) L-Glutamyl-tRNA(Glu) <=> (S)-4-Amino-5-oxopentanoate. L-Glutamyl-tRNA(Glu) + NADPH + H+ <=> (S)-4-Amino-5-oxopentanoate + tRNA(Glu) + NADP+ (R04109, EC 1.2.1.70). Catalysed by glutamyl-tRNA reductase: E3227_02790.
2) (S)-4-Amino-5-oxopentanoate <=> 5-Aminolevulinate. 5-Aminolevulinate <=> (S)-4-Amino-5-oxopentanoate (R02272, EC 5.4.3.8). Catalysed by glutamate-1-semialdehyde 2,1-aminomutase: hemL (E3227_02740).
3) 5-Aminolevulinate <=> Porphobilinogen. 2 5-Aminolevulinate <=> Porphobilinogen + 2 H2O (R00036, EC 4.2.1.24). Catalysed by porphobilinogen synthase: hemB (E3227_02775).
4) Porphobilinogen <=> Hydroxymethylbilane. 4 Porphobilinogen + H2O <=> Hydroxymethylbilane + 4 Ammonia (R00084, EC 2.5.1.61). Catalysed by hydroxymethylbilane synthase: hemC (E3227_02785).
5) Hydroxymethylbilane <=> Uroporphyrinogen III. Hydroxymethylbilane <=> Uroporphyrinogen III + H2O (R03165, EC 4.2.1.75). Catalysed by uroporphyrinogen III methyltransferase / synthase: E3227_02780.
6) Uroporphyrinogen III <=> Coproporphyrinogen III. Uroporphyrinogen III <=> Coproporphyrinogen III + 4 CO2 (R03197, EC 4.1.1.37). Catalysed by uroporphyrinogen decarboxylase: hemE (E3227_02755).
7) Coproporphyrinogen III <=> Coproporphyrin III. Coproporphyrinogen III + 3 Oxygen <=> Coproporphyrin III + 3 Hydrogen peroxide (R04178, EC 1.3.3.15). Catalysed by protoporphyrinogen/coproporphyrinogen III oxidase: E3227_02750.
8) Coproporphyrin III <=> Fe-coproporphyrin III. Fe-coproporphyrin III + 2 H+ <=> Coproporphyrin III + Fe2+ (R11329, EC 4.99.1.9). Catalysed by protoporphyrin/coproporphyrin ferrochelatase: E3227_09235.
9) Fe-coproporphyrin III <=> Heme. Fe-coproporphyrin III + 2 Hydrogen peroxide <=> Heme + 2 CO2 + 4 H2O (R11522, EC 1.3.98.5). Catalysed by hydrogen peroxide-dependent heme synthase: E3227_08620.

[Reaction sequence 13]
1) ADP <=> dADP. dADP + Thioredoxin disulfide + H2O <=> Thioredoxin + ADP (R02017, EC 1.17.4.1). Catalysed by ribonucleoside-diphosphate reductase alpha chain: nrdE (E3227_06110); ribonucleoside-diphosphate reductase beta chain: nrdF (E3227_06120).
2) dADP <=> dATP. ATP + dADP <=> ADP + dATP (R01137, EC 2.7.4.6). Catalysed by nucleoside-diphosphate kinase: E3227_06570.
3) New starting compound: GDP <=> dGDP. dGDP + Thioredoxin disulfide + H2O <=> GDP + Thioredoxin (R02019, EC 1.17.4.1). Catalysed by ribonucleoside-diphosphate reductase alpha chain: nrdE; ribonucleoside-diphosphate reductase beta chain: nrdF.
4) dGDP <=> dGTP. ATP + dGDP <=> ADP + dGTP (R01857, EC 2.7.4.6). Catalysed by nucleoside-diphosphate kinase: E3227_06570.
5) New starting compound: CDP <=> dCDP. dCDP + Thioredoxin disulfide + H2O <=> Thioredoxin + CDP (R02024, EC 1.17.4.1). Catalysed by ribonucleoside-diphosphate reductase alpha chain: nrdE; ribonucleoside-diphosphate reductase beta chain: nrdF.
6) dCDP <=> dCTP. ATP + dCDP <=> ADP + dCTP (R02326, EC 2.7.4.6). Catalysed by nucleoside-diphosphate kinase: E3227_06570.
7) New starting compound: UDP <=> dUDP. dUDP + Thioredoxin disulfide + H2O <=> Thioredoxin + UDP (R02018, EC 1.17.4.1). Catalysed by ribonucleoside-diphosphate reductase alpha chain: nrdE; ribonucleoside-diphosphate reductase beta chain: nrdF.
8) dUDP <=> dUTP. ATP + dUDP <=> ADP + dUTP (R02331, EC 2.7.4.6). Catalysed by nucleoside-diphosphate kinase: E3227_06570.

[Reaction sequence 14 (genes listed for only part of it)]
1) Oxaloacetate + Propanoyl-CoA <=> 2-Methylcitrate. 2-Methylcitrate + CoA <=> Propanoyl-CoA + Oxaloacetate + H2O (R00931, EC 2.3.3.5). Catalysed by 2-methylcitrate synthase: E3227_01795.
2) 2-Methylcitrate <=> 2-Methyl-trans-aconitate. Reaction R11263. No gene is listed for this step.
3) 2-Methyl-trans-aconitate <=> (Z)-But-2-ene-1,2,3-tricarboxylate. Reaction R11264. No gene is listed for this step.
- Alternative to steps 2-3: 2-Methylcitrate <=> (Z)-But-2-ene-1,2,3-tricarboxylate. 2-Methylcitrate <=> (Z)-But-2-ene-1,2,3-tricarboxylate + H2O (R04424, EC 4.2.1.79). Catalysed by 2-methylcitrate dehydratase: E3227_01805.
4) (Z)-But-2-ene-1,2,3-tricarboxylate <=> (2S,3R)-3-Hydroxybutane-1,2,3-tricarboxylate. (2S,3R)-3-Hydroxybutane-1,2,3-tricarboxylate <=> (Z)-But-2-ene-1,2,3-tricarboxylate + H2O (R04425, EC 4.2.1.99). Catalysed by aconitate hydratase A / 2-methylisocitrate dehydratase: acnA.
5) (2S,3R)-3-Hydroxybutane-1,2,3-tricarboxylate <=> Succinate. (2S,3R)-3-Hydroxybutane-1,2,3-tricarboxylate <=> Pyruvate + Succinate (R00409, EC 4.1.3.30). Catalysed by isocitrate/methylisocitrate lyase: aceA (E3227_04400); methylisocitrate lyase: prpB (E3227_01800).
6) Succinate <=> Fumarate. Reaction R02164 (E3227_02925, E3227_02920, E3227_02930), as in step 8 of reaction sequence 2.
7) Fumarate <=> (S)-Malate. Reaction R01082 (E3227_11345), as in step 9 of reaction sequence 2.
8) (S)-Malate <=> Oxaloacetate. Reaction R00342 (E3227_06515), as in step 10 of reaction sequence 2. Alternatively: Reaction R00361 (mqo), as in step 10 of reaction sequence 2.

[Reaction sequence 15]
1) UDP <=> dUDP. Reaction R02018 (nrdE, nrdF), as in step 7 of reaction sequence 13.
2) dUDP <=> dUTP. Reaction R02331 (E3227_06570), as in step 8 of reaction sequence 13.
3) dUTP <=> dUMP. dUTP + H2O <=> dUMP + Diphosphate (R02100, EC 3.6.1.23). Catalysed by dUTP diphosphatase: E3227_08590.
4) dUMP <=> dTMP. dUMP + 5,10-Methylenetetrahydrofolate <=> Dihydrofolate + dTMP (R02101, EC 2.1.1.45). Catalysed by thymidylate synthase: E3227_00730. Alternatively: 5,10-Methylenetetrahydrofolate + dUMP + NADPH + H+ <=> Tetrahydrofolate + dTMP + NADP+ (R06613, EC 2.1.1.148). Catalysed by thymidylate synthase (FAD): E3227_08300.
5) dTMP <=> dTDP. ATP + dTMP <=> ADP + dTDP (R02094, EC 2.7.4.9). Catalysed by dTMP kinase: E3227_01505.
6) dTDP <=> dTTP. ATP + dTDP <=> ADP + dTTP (R02093, EC 2.7.4.6). Catalysed by nucleoside-diphosphate kinase: E3227_06570.

[Reaction sequence 16]
1) D-Fructose 6-phosphate <=> D-Glucosamine 6-phosphate. L-Glutamine + D-Fructose 6-phosphate <=> L-Glutamate + D-Glucosamine 6-phosphate (R00768, EC 2.6.1.16). Catalysed by glutamine---fructose-6-phosphate transaminase (isomerizing): glmS (E3227_02135).
2) D-Glucosamine 6-phosphate <=> alpha-D-Glucosamine 1-phosphate. alpha-D-Glucosamine 1-phosphate <=> D-Glucosamine 6-phosphate (R02060, EC 5.4.2.10). Catalysed by phosphoglucosamine mutase: E3227_02160.
3) alpha-D-Glucosamine 1-phosphate <=> N-Acetyl-alpha-D-glucosamine 1-phosphate. Acetyl-CoA + alpha-D-Glucosamine 1-phosphate <=> CoA + N-Acetyl-alpha-D-glucosamine 1-phosphate (R05332, EC 2.3.1.157). Catalysed by bifunctional UDP-N-acetylglucosamine pyrophosphorylase / glucosamine-1-phosphate N-acetyltransferase: glmU (E3227_00310).
4) N-Acetyl-alpha-D-glucosamine 1-phosphate <=> UDP-N-acetyl-alpha-D-glucosamine. UTP + N-Acetyl-alpha-D-glucosamine 1-phosphate <=> Diphosphate + UDP-N-acetyl-alpha-D-glucosamine (R00416, EC 2.7.7.23). Catalysed by bifunctional UDP-N-acetylglucosamine pyrophosphorylase / glucosamine-1-phosphate N-acetyltransferase: glmU.
5) UDP-N-acetyl-alpha-D-glucosamine <=> UDP-N-acetyl-3-(1-carboxyvinyl)-D-glucosamine. Phosphoenolpyruvate + UDP-N-acetyl-alpha-D-glucosamine <=> UDP-N-acetyl-3-(1-carboxyvinyl)-D-glucosamine + Orthophosphate (R00660, EC 2.5.1.7). Catalysed by UDP-N-acetylglucosamine 1-carboxyvinyltransferase: murA (E3227_05985).
6) UDP-N-acetyl-3-(1-carboxyvinyl)-D-glucosamine <=> UDP-N-acetylmuramate. UDP-N-acetylmuramate + NAD+ <=> UDP-N-acetyl-3-(1-carboxyvinyl)-D-glucosamine + NADH + H+ (R03191, EC 1.3.1.98). Catalysed by UDP-N-acetylmuramate dehydrogenase: E3227_02875. Alternatively: UDP-N-acetylmuramate + NADP+ <=> UDP-N-acetyl-3-(1-carboxyvinyl)-D-glucosamine + NADPH + H+ (R03192, EC 1.3.1.98). Catalysed by UDP-N-acetylmuramate dehydrogenase: E3227_02875.

[Reaction sequence 17]
1) Chorismate <=> Anthranilate. Chorismate + Ammonia <=> Anthranilate + Pyruvate + H2O (R00985, EC 4.1.3.27). Catalysed by anthranilate synthase component I: E3227_04185; anthranilate synthase component II: E3227_04180. Alternatively: Chorismate + L-Glutamine <=> Anthranilate + Pyruvate + L-Glutamate (R00986, EC 4.1.3.27). Catalysed by anthranilate synthase component I: E3227_04185; anthranilate synthase component II: E3227_04180.
2) Anthranilate <=> N-(5-Phospho-D-ribosyl)anthranilate. N-(5-Phospho-D-ribosyl)anthranilate + Diphosphate <=> Anthranilate + 5-Phospho-alpha-D-ribose 1-diphosphate (R01073, EC 2.4.2.18). Catalysed by anthranilate phosphoribosyltransferase: trpD (E3227_04175).
3) N-(5-Phospho-D-ribosyl)anthranilate <=> 1-(2-Carboxyphenylamino)-1-deoxy-D-ribulose 5-phosphate (R03509, EC 5.3.1.24). Catalysed by indole-3-glycerol phosphate synthase / phosphoribosylanthranilate isomerase: trpCF (E3227_04170); phosphoribosyl isomerase A: priA.
4) 1-(2-Carboxyphenylamino)-1-deoxy-D-ribulose 5-phosphate <=> Indoleglycerol phosphate. 1-(2-Carboxyphenylamino)-1-deoxy-D-ribulose 5-phosphate <=> Indoleglycerol phosphate + CO2 + H2O (R03508, EC 4.1.1.48). Catalysed by indole-3-glycerol phosphate synthase: E3227_07830; indole-3-glycerol phosphate synthase / phosphoribosylanthranilate isomerase: trpCF.
5) Indoleglycerol phosphate <=> L-Tryptophan. L-Serine + Indoleglycerol phosphate <=> L-Tryptophan + D-Glyceraldehyde 3-phosphate + H2O (R02722, EC 4.2.1.20). Catalysed by tryptophan synthase alpha chain: trpA (E3227_04160); tryptophan synthase beta chain: trpB (E3227_04165).

[Reaction sequence 18]
1) Acetyl-CoA + Oxaloacetate <=> Citrate. Reaction R00351 (E3227_00890, E3227_01795), as in step 1 of reaction sequence 2.
2) Citrate <=> cis-Aconitate. Reaction R01325 (acnA), as in step 2 of reaction sequence 2.
3) cis-Aconitate <=> Isocitrate. Reaction R01900 (acnA), as in step 2 of reaction sequence 2.
4) Isocitrate <=> Glyoxylate. Isocitrate <=> Succinate + Glyoxylate (R00479, EC 4.1.3.1). Catalysed by isocitrate/methylisocitrate lyase: aceA.
5) Acetyl-CoA + Glyoxylate <=> (S)-Malate. (S)-Malate + CoA <=> Acetyl-CoA + H2O + Glyoxylate (R00472, EC 2.3.3.9). Catalysed by malate synthase: E3227_04405.
6) (S)-Malate <=> Oxaloacetate. Reaction R00342 (E3227_06515), as in step 10 of reaction sequence 2.

[Reaction sequence 19]
1) Very-long-chain acyl-CoA <=> Very-long-chain alpha-carboxyacyl-CoA. ATP + Very-long-chain acyl-CoA + HCO3- <=> ADP + Orthophosphate + Very-long-chain alpha-carboxyacyl-CoA (R13256, EC 6.4.1.-). Catalysed by acetyl-CoA/propionyl-CoA/long-chain acyl-CoA carboxylase, biotin carboxylase, biotin carboxyl carrier protein: E3227_01780; long-chain acyl-CoA carboxylase carboxyl transferase subunit: E3227_04895; propionyl-CoA/long-chain acyl-CoA carboxylase carboxyl transferase subunit: E3227_01630, E3227_01750; acyl-CoA carboxylase epsilon subunit: E3227_01755.
2) New starting compound: Meromycolic acid <=> Meromycoloyl-[acp Pks13]. ATP + Meromycolic acid + Acyl-carrier protein <=> AMP + Diphosphate + Meromycoloyl-[acp Pks13] (R13274, EC 6.2.1.-). Catalysed by fatty acyl-AMP ligase FadD32: E3227_04885.
3) Meromycoloyl-[acp Pks13] + Very-long-chain alpha-carboxyacyl-CoA + alpha,alpha-Trehalose <=> Trehalose mycolic-beta-ketoester. Meromycoloyl-[acp] + Very-long-chain alpha-carboxyacyl-CoA + alpha,alpha-Trehalose <=> Trehalose mycolic-beta-ketoester + CoA + CO2 + Acyl-carrier protein (R13275). Catalysed by polyketide synthase 13: E3227_04890.
4) Trehalose mycolic-beta-ketoester <=> Trehalose monomycolate. Trehalose monomycolate + NADP+ <=> Trehalose mycolic-beta-ketoester + NADPH + H+ (R13276). Catalysed by mycolic acid reductase: E3227_06285.
5) Trehalose monomycolate <=> Trehalose dimycolate. 2 Trehalose monomycolate <=> alpha,alpha-Trehalose + Trehalose dimycolate (R13277, EC 2.3.1.122). Catalysed by diacylglycerol O-acyltransferase / trehalose O-mycolyltransferase / mycolyltransferase Ag85: E3227_04860.
6) From the product of step 4: Trehalose monomycolate <=> mAGP. Trehalose monomycolate + AGP <=> alpha,alpha-Trehalose + mAGP (R13278, EC 2.3.1.-). Catalysed by diacylglycerol O-acyltransferase / trehalose O-mycolyltransferase / mycolyltransferase Ag85: E3227_04860.
7) From the product of step 4: Trehalose monomycolate + D-Glucose <=> Glucose monomycolate. Trehalose monomycolate + D-Glucose <=> alpha,alpha-Trehalose + Glucose monomycolate (R13280, EC 2.3.1.-). Catalysed by diacylglycerol O-acyltransferase / trehalose O-mycolyltransferase / mycolyltransferase Ag85: E3227_04860.

[Reaction sequence 20]
1) L-Glutamate <=> N-Acetyl-L-glutamate. Acetyl-CoA + L-Glutamate <=> CoA + N-Acetyl-L-glutamate (R00259, EC 2.3.1.1). Catalysed by glutamate N-acetyltransferase / amino-acid N-acetyltransferase: argJ (E3227_09680); N-acetylglutamate synthase: E3227_05345.
2) N-Acetyl-L-glutamate <=> N-Acetyl-L-glutamate 5-phosphate. ATP + N-Acetyl-L-glutamate <=> ADP + N-Acetyl-L-glutamate 5-phosphate (R02649, EC 2.7.2.8). Catalysed by acetylglutamate kinase: argB (E3227_09675).
3) N-Acetyl-L-glutamate 5-phosphate <=> N-Acetyl-L-glutamate 5-semialdehyde. N-Acetyl-L-glutamate 5-semialdehyde + Orthophosphate + NADP+ <=> N-Acetyl-L-glutamate 5-phosphate + NADPH + H+ (R03443, EC 1.2.1.38). Catalysed by N-acetyl-gamma-glutamyl-phosphate reductase: E3227_09685.
4) N-Acetyl-L-glutamate 5-semialdehyde <=> N-Acetylornithine. N-Acetylornithine + 2-Oxoglutarate <=> N-Acetyl-L-glutamate 5-semialdehyde + L-Glutamate (R02283, EC 2.6.1.11). Catalysed by acetylornithine/N-succinyldiaminopimelate aminotransferase: E3227_09670.
5) N-Acetylornithine <=> L-Ornithine. N-Acetylornithine + L-Glutamate <=> L-Ornithine + N-Acetyl-L-glutamate (R02282, EC 2.3.1.35). Catalysed by glutamate N-acetyltransferase / amino-acid N-acetyltransferase: argJ.

[Reaction sequence 21]
1) IMP <=> Xanthosine 5'-phosphate. IMP + NAD+ + H2O <=> Xanthosine 5'-phosphate + NADH + H+ (R01130, EC 1.1.1.205). Catalysed by IMP dehydrogenase: E3227_02060, guaB (E3227_02065).
2) Xanthosine 5'-phosphate <=> GMP. ATP + Xanthosine 5'-phosphate + Ammonia <=> AMP + Diphosphate + GMP (R01230, EC 6.3.5.2). Catalysed by GMP synthase (glutamine-hydrolysing): guaA (E3227_02055), E3227_09185, E3227_09210. Alternatively: ATP + Xanthosine 5'-phosphate + L-Glutamine + H2O <=> AMP + Diphosphate + GMP + L-Glutamate (R01231, EC 6.3.5.2). Catalysed by GMP synthase (glutamine-hydrolysing): guaA, E3227_09185, E3227_09210.
3) GMP <=> GDP. ATP + GMP <=> ADP + GDP (R00332, EC 2.7.4.8). Catalysed by guanylate kinase: E3227_08965.
4) GDP <=> GTP. ATP + GDP <=> ADP + GTP (R00330, EC 2.7.4.6). Catalysed by nucleoside-diphosphate kinase: E3227_06570.

[Reaction sequence 22]
1) UMP <=> UDP. ATP + UMP <=> ADP + UDP (R00158, EC 2.7.4.22). Catalysed by uridylate kinase: E3227_08100.
2) UDP <=> UTP. ATP + UDP <=> ADP + UTP (R00156, EC 2.7.4.6). Catalysed by nucleoside-diphosphate kinase: E3227_06570.
3) UTP <=> CTP. ATP + UTP + Ammonia <=> ADP + Orthophosphate + CTP (R00571, EC 6.3.4.2). Catalysed by CTP synthase: E3227_05100. Alternatively: ATP + UTP + L-Glutamine + H2O <=> ADP + Orthophosphate + CTP + L-Glutamate (R00573, EC 6.3.4.2). Catalysed by CTP synthase: E3227_05100.
4) CTP <=> CDP. ATP + CDP <=> ADP + CTP (R00570, EC 2.7.4.6). Catalysed by nucleoside-diphosphate kinase: E3227_06570.

[Reaction sequence 23]
1) L-Valine <=> 3-Methyl-2-oxobutanoic acid. Reaction R01214 (E3227_07400), as in step 5 of reaction sequence 6.
2) 3-Methyl-2-oxobutanoic acid <=> 2-Dehydropantoate. 5,10-Methylenetetrahydrofolate + 3-Methyl-2-oxobutanoic acid + H2O <=> Tetrahydrofolate + 2-Dehydropantoate (R01226, EC 2.1.2.11). Catalysed by 3-methyl-2-oxobutanoate hydroxymethyltransferase: panB (E3227_00845).
3) 2-Dehydropantoate <=> (R)-Pantoate. (R)-Pantoate + NADP+ <=> 2-Dehydropantoate + NADPH + H+ (R02472, EC 1.1.1.169). Catalysed by 2-dehydropantoate 2-reductase: E3227_07315.
4) New starting compound: L-Aspartate <=> beta-Alanine. L-Aspartate <=> beta-Alanine + CO2 (R00489, EC 4.1.1.11). Catalysed by aspartate 1-decarboxylase: E3227_10045.
5) (R)-Pantoate + beta-Alanine <=> Pantothenate. ATP + (R)-Pantoate + beta-Alanine <=> AMP + Diphosphate + Pantothenate (R02473, EC 6.3.2.1). Catalysed by pantoate--beta-alanine ligase: E3227_00850, E3227_05535.

[Reaction sequence 24]
1) Pantothenate <=> D-4'-Phosphopantothenate. ATP + Pantothenate <=> ADP + D-4'-Phosphopantothenate (R03018, EC 2.7.1.33). Catalysed by type I pantothenate kinase: E3227_11385.
2) D-4'-Phosphopantothenate <=> (R)-4'-Phosphopantothenoyl-L-cysteine. CTP + D-4'-Phosphopantothenate + L-Cysteine <=> CMP + Diphosphate + (R)-4'-Phosphopantothenoyl-L-cysteine (R04231, EC 6.3.2.5). Catalysed by phosphopantothenoylcysteine decarboxylase / phosphopantothenate---cysteine ligase: coaBC (E3227_08975).
3) (R)-4'-Phosphopantothenoyl-L-cysteine <=> Pantetheine 4'-phosphate. (R)-4'-Phosphopantothenoyl-L-cysteine <=> Pantetheine 4'-phosphate + CO2 (R03269, EC 4.1.1.36). Catalysed by phosphopantothenoylcysteine decarboxylase / phosphopantothenate---cysteine ligase: coaBC.
4) Pantetheine 4'-phosphate <=> Dephospho-CoA. ATP + Pantetheine 4'-phosphate <=> Diphosphate + Dephospho-CoA (R03035, EC 2.7.7.3). Catalysed by pantetheine-phosphate adenylyltransferase: coaD (E3227_09890).
5) Dephospho-CoA <=> CoA. ATP + Dephospho-CoA <=> ADP + CoA (R00130, EC 2.7.1.24). Catalysed by dephospho-CoA kinase: E3227_09810.

[Reaction sequence 25]
1) Pimeloyl-[acyl-carrier protein] <=> 8-Amino-7-oxononanoate. Pimeloyl-[acyl-carrier protein] + L-Alanine <=> 8-Amino-7-oxononanoate + Acyl-carrier protein + CO2 (R10124, EC 2.3.1.47). Catalysed by 8-amino-7-oxononanoate synthase: E3227_06080.
2) New starting compound: Pimeloyl-CoA <=> 8-Amino-7-oxononanoate. Pimeloyl-CoA + L-Alanine <=> 8-Amino-7-oxononanoate + CoA + CO2 (R03210, EC 2.3.1.47). Catalysed by 8-amino-7-oxononanoate synthase: E3227_06080.
3) 8-Amino-7-oxononanoate <=> 7,8-Diaminononanoate. S-Adenosyl-L-methionine + 8-Amino-7-oxononanoate <=> S-Adenosyl-4-methylthio-2-oxobutanoate + 7,8-Diaminononanoate (R03231, EC 2.6.1.62). Catalysed by adenosylmethionine---8-amino-7-oxononanoate aminotransferase: E3227_06075.
4) 7,8-Diaminononanoate <=> Dethiobiotin. ATP + 7,8-Diaminononanoate + CO2 <=> ADP + Orthophosphate + Dethiobiotin (R03182, EC 6.3.3.3). Catalysed by dethiobiotin synthetase: bioD (E3227_06085).
5) Dethiobiotin <=> Biotin. Dethiobiotin + Sulfur donor + 2 S-Adenosyl-L-methionine + 2 e- + 2 H+ <=> Biotin + 2 L-Methionine + 2 5'-Deoxyadenosine (R01078, EC 2.8.1.6). Catalysed by biotin synthase: bioB (E3227_03770).

[Reaction sequence 26]
1) Decaprenol phosphate + UDP-N-acetyl-D-glucosamine <=> GlcNAc-pyrophosphoryldecaprenol. UDP-N-acetyl-D-glucosamine + Decaprenol phosphate <=> UMP + GlcNAc-pyrophosphoryldecaprenol (R12075, EC 2.7.8.35). Catalysed by UDP-GlcNAc:undecaprenyl-phosphate/decaprenyl-phosphate GlcNAc-1-phosphate transferase: E3227_10475.
2) GlcNAc-pyrophosphoryldecaprenol + dTDP-L-rhamnose <=> Rhamnosyl-N-acetyl-glucosaminyl-decaprenyl diphosphate. dTDP-L-rhamnose + GlcNAc-pyrophosphoryldecaprenol <=> dTDP + Rhamnosyl-N-acetyl-glucosaminyl-decaprenyl diphosphate (R12077, EC 2.4.1.289). Catalysed by N-acetylglucosaminyl-diphospho-decaprenol L-rhamnosyltransferase: E3227_01555.
3) Rhamnosyl-N-acetyl-glucosaminyl-decaprenyl diphosphate + UDP-alpha-D-galactofuranose <=> Glycolipid 3. UDP-alpha-D-galactofuranose + Rhamnosyl-N-acetyl-glucosaminyl-decaprenyl diphosphate <=> UDP + Glycolipid 3 (R12078, EC 2.4.1.287). Catalysed by rhamnopyranosyl-N-acetylglucosaminyl-diphospho-decaprenol beta-1,3/1,4-galactofuranosyltransferase: E3227_03580.
4) Glycolipid 3 <=> Glycolipid 4. UDP-alpha-D-galactofuranose + Glycolipid 3 <=> UDP + Glycolipid 4 (R12079, EC 2.4.1.287). Catalysed by rhamnopyranosyl-N-acetylglucosaminyl-diphospho-decaprenol beta-1,3/1,4-galactofuranosyltransferase: E3227_03580.
5) Glycolipid 4 <=> Glycolipid 5. UDP-alpha-D-galactofuranose + Glycolipid 4 <=> UDP + Glycolipid 5 (R12080, EC 2.4.1.288). Catalysed by galactofuranosylgalactofuranosylrhamnosyl-N-acetylglucosaminyl-diphospho-decaprenol beta-1,5/1,6-galactofuranosyltransferase: E3227_04840.

[Reaction sequence 27]
1) IMP <=> N6-(1,2-Dicarboxyethyl)-AMP. GTP + IMP + L-Aspartate <=> GDP + Orthophosphate + N6-(1,2-Dicarboxyethyl)-AMP (R01135, EC 6.3.4.4). Catalysed by adenylosuccinate synthase: E3227_05280.
2) N6-(1,2-Dicarboxyethyl)-AMP <=> AMP. N6-(1,2-Dicarboxyethyl)-AMP <=> Fumarate + AMP (R01083, EC 4.3.2.2). Catalysed by adenylosuccinate lyase: E3227_05735.
3) AMP <=> ADP. ATP + AMP <=> 2 ADP (R00127, EC 2.7.4.3). Catalysed by adenylate kinase: E3227_02265.
4) ADP <=> ATP. ATP + NDP <=> ADP + Nucleoside triphosphate (R00331, EC 2.7.4.6). Catalysed by nucleoside-diphosphate kinase: E3227_06570.

[Reaction sequence 28 (genes listed for only part of it)]
1) L-Histidine <=> Urocanate. L-Histidine <=> Urocanate + Ammonia (R01168, EC 4.3.1.3). Catalysed by histidine ammonia-lyase: hutH (E3227_04685).
2) Urocanate <=> 4-Imidazolone-5-propanoate. 4-Imidazolone-5-propanoate <=> Urocanate + H2O (R02914, EC 4.2.1.49). Catalysed by urocanate hydratase: E3227_04680.
3) 4-Imidazolone-5-propanoate <=> N-Formimino-L-glutamate. 4-Imidazolone-5-propanoate + H2O <=> N-Formimino-L-glutamate (R02288, EC 3.5.2.7). Catalysed by imidazolonepropionase: E3227_04675.
4) N-Formimino-L-glutamate <=> N-Formyl-L-glutamate. Reaction R02286. No gene is listed for this step.
5) N-Formyl-L-glutamate <=> L-Glutamate. Reaction R00525. No gene is listed for this step.
- Alternative to steps 4-5: N-Formimino-L-glutamate <=> L-Glutamate. N-Formimino-L-glutamate + H2O <=> L-Glutamate + Formamide (R02285, EC 3.5.3.8). Catalysed by formiminoglutamase: hutG (E3227_04705).

[Reaction sequence 29]
1) alpha-D-Glucose <=> alpha-D-Glucose 6-phosphate. Reaction R01786 (E3227_07475), as in step 1 of reaction sequence 7. Alternatively: Reaction R02189 (E3227_08570), as in step 1 of reaction sequence 7.
2) alpha-D-Glucose 6-phosphate <=> D-Glucose 1-phosphate. D-Glucose 1-phosphate <=> alpha-D-Glucose 6-phosphate (R00959, EC 5.4.2.2). Catalysed by phosphoglucomutase: E3227_06035.
3) D-Glucose 1-phosphate <=> UDP-glucose. UTP + D-Glucose 1-phosphate <=> Diphosphate + UDP-glucose (R00289, EC 2.7.7.9). Catalysed by UTP--glucose-1-phosphate uridylyltransferase: E3227_00565.

[Reaction sequence 30]
1) Glycine + Lipoylprotein <=> [Protein]-S8-aminomethyldihydrolipoyllysine + CO2 (R03425, EC 1.4.4.2). Catalysed by glycine cleavage system P protein (glycine dehydrogenase): gcvP (E3227_07380).
2) [Protein]-S8-aminomethyldihydrolipoyllysine + Tetrahydrofolate <=> Dihydrolipoylprotein + 5,10-Methylenetetrahydrofolate + Ammonia (R04125, EC 2.1.2.10). Catalysed by glycine cleavage system T protein (aminomethyltransferase): gcvT (E3227_07375).
3) Dihydrolipoylprotein <=> Lipoylprotein. Dihydrolipoylprotein + NAD+ <=> Lipoylprotein + NADH + H+ (R03815, EC 1.8.1.4). Catalysed by dihydrolipoyl dehydrogenase: lpdA.
4) From the substrate of step 2: Glycine + Tetrahydrofolate <=> Ammonia + 5,10-Methylenetetrahydrofolate. Glycine + Tetrahydrofolate + NAD+ <=> 5,10-Methylenetetrahydrofolate + Ammonia + CO2 + NADH + H+ (R01221, EC 1.4.1.27). Catalysed by glycine cleavage system P protein (glycine dehydrogenase): gcvP; dihydrolipoyl dehydrogenase: lpdA; glycine cleavage system T protein (aminomethyltransferase): gcvT; glycine cleavage system H protein: gcvH (E3227_07370).

[Reaction sequence 31]
1) 3-Methyl-2-oxobutanoic acid + Acetyl-CoA <=> alpha-Isopropylmalate. alpha-Isopropylmalate + CoA <=> Acetyl-CoA + 3-Methyl-2-oxobutanoic acid + H2O (R01213, EC 2.3.3.13). Catalysed by 2-isopropylmalate synthase: leuA (E3227_03375).
2) alpha-Isopropylmalate => (2R,3S)-3-Isopropylmalate. alpha-Isopropylmalate <=> 2-Isopropylmaleate + H2O (R03968, EC 4.2.1.33). Catalysed by 3-isopropylmalate/(R)-2-methylmalate dehydratase large subunit: leuC (E3227_09955); 3-isopropylmalate/(R)-2-methylmalate dehydratase small subunit: leuD (E3227_09950). Then: (2R,3S)-3-Isopropylmalate <=> 2-Isopropylmaleate + H2O (R04001, EC 4.2.1.33). Catalysed by 3-isopropylmalate/(R)-2-methylmalate dehydratase large subunit: leuC; 3-isopropylmalate/(R)-2-methylmalate dehydratase small subunit: leuD.
3) (2R,3S)-3-Isopropylmalate <=> 4-Methyl-2-oxopentanoate. (2R,3S)-3-Isopropylmalate + NAD+ <=> (2S)-2-Isopropyl-3-oxosuccinate + NADH + H+ (R04426, EC 1.1.1.85). Catalysed by 3-isopropylmalate dehydrogenase: E3227_10155. Then: 4-Methyl-2-oxopentanoate + CO2 <=> (2S)-2-Isopropyl-3-oxosuccinate (R01652). Non-enzymatic.

[Reaction sequence 32]
1) D-Glucose 1-phosphate <=> dTDP-glucose. dTTP + D-Glucose 1-phosphate <=> Diphosphate + dTDP-glucose (R02328, EC 2.7.7.24). Catalysed by glucose-1-phosphate thymidylyltransferase: rfbA (E3227_02990).
2) dTDP-glucose <=> dTDP-4-oxo-6-deoxy-D-glucose. dTDP-glucose <=> dTDP-4-oxo-6-deoxy-D-glucose + H2O (R06513, EC 4.2.1.46). Catalysed by dTDP-glucose 4,6-dehydratase: rfbB (E3227_02965).
3) dTDP-4-oxo-6-deoxy-D-glucose <=> dTDP-4-dehydro-beta-L-rhamnose (R06514, EC 5.1.3.13). Catalysed by dTDP-4-dehydrorhamnose 3,5-epimerase/reductase: rfbD (E3227_02975).
4) dTDP-4-dehydro-beta-L-rhamnose <=> dTDP-L-rhamnose. dTDP-L-rhamnose + NADP+ <=> dTDP-4-dehydro-beta-L-rhamnose + NADPH + H+ (R02777, EC 1.1.1.133). Catalysed by dTDP-4-dehydrorhamnose 3,5-epimerase/reductase: rfbD.

[Reaction sequence 33]
1) Octanoyl-[acp] <=> [Lipoyl-carrier protein E2]-N6-octanoyl-L-lysine. Octanoyl-[acp] + Lipoyl-carrier protein E2 <=> [Lipoyl-carrier protein E2]-N6-octanoyl-L-lysine + Acyl-carrier protein (R12427, EC 2.3.1.181). Catalysed by lipoyl(octanoyl) transferase: lipB (E3227_07365).
2) [Lipoyl-carrier protein E2]-N6-octanoyl-L-lysine <=> Enzyme N6-(dihydrolipoyl)lysine. [Lipoyl-carrier protein E2]-N6-octanoyl-L-lysine + [Fe-S] cluster scaffold protein carrying a [4Fe-4S]2+ cluster + 2 S-Adenosyl-L-methionine + 2 Reduced [2Fe-2S] ferredoxin + 8 H+ <=> Enzyme N6-(dihydrolipoyl)lysine + [Fe-S] cluster scaffold protein + 2 Hydrogen sulfide + 4 Fe2+ + 2 L-Methionine + 2 5'-Deoxyadenosine + 2 Oxidized [2Fe-2S] ferredoxin (R12423, EC 2.8.1.8). Catalysed by lipoyl synthase: lipA (E3227_07360).
3) From the substrate of step 1: Octanoyl-[acp] <=> [Glycine cleavage system H]-N6-octanoyl-L-lysine. Octanoyl-[acp] + Glycine cleavage system H <=> [Glycine cleavage system H]-N6-octanoyl-L-lysine + Acyl-carrier protein (R12428, EC 2.3.1.181). Catalysed by lipoyl(octanoyl) transferase: lipB.
4) [Glycine cleavage system H]-N6-octanoyl-L-lysine <=> Dihydrolipoylprotein. [Glycine cleavage system H]-N6-octanoyl-L-lysine + [Fe-S] cluster scaffold protein carrying a [4Fe-4S]2+ cluster + 2 S-Adenosyl-L-methionine + 2 Reduced [2Fe-2S] ferredoxin + 8 H+ <=> Dihydrolipoylprotein + [Fe-S] cluster scaffold protein + 2 Hydrogen sulfide + 4 Fe2+ + 2 L-Methionine + 2 5'-Deoxyadenosine + 2 Oxidized [2Fe-2S] ferredoxin (R12424, EC 2.8.1.8). Catalysed by lipoyl synthase: lipA.

[Reaction sequence 34]
1) 3-Phospho-D-glycerate <=> 3-Phosphonooxypyruvate. 3-Phospho-D-glycerate + NAD+ <=> 3-Phosphonooxypyruvate + NADH + H+ (R01513, EC 1.1.1.95). Catalysed by D-3-phosphoglycerate dehydrogenase / 2-oxoglutarate reductase: E3227_10170.
2) 3-Phosphonooxypyruvate <=> O-Phospho-L-serine. O-Phospho-L-serine + 2-Oxoglutarate <=> 3-Phosphonooxypyruvate + L-Glutamate (R04173, EC 2.6.1.52). Catalysed by phosphoserine aminotransferase: serC (E3227_00895).
3) O-Phospho-L-serine <=> L-Serine. O-Phospho-L-serine + H2O <=> L-Serine + Orthophosphate (R00582, EC 3.1.3.3). Catalysed by phosphoserine phosphatase: serB (E3227_06130).

[Reaction sequence 35]
1) L-Glutamate <=> L-Glutamyl 5-phosphate. ATP + L-Glutamate <=> ADP + L-Glutamyl 5-phosphate (R00239, EC 2.7.2.11). Catalysed by glutamate 5-kinase: E3227_06605.
2) L-Glutamyl 5-phosphate <=> L-Glutamate 5-semialdehyde. L-Glutamate 5-semialdehyde + Orthophosphate + NADP+ <=> L-Glutamyl 5-phosphate + NADPH + H+ (R03313, EC 1.2.1.41). Catalysed by glutamate-5-semialdehyde dehydrogenase: E3227_06610.
3) L-Glutamate 5-semialdehyde <=> (S)-1-Pyrroline-5-carboxylate. L-Glutamate 5-semialdehyde <=> (S)-1-Pyrroline-5-carboxylate + H2O (R03314). Non-enzymatic.
4) (S)-1-Pyrroline-5-carboxylate <=> L-Proline. L-Proline + NADP+ <=> (S)-1-Pyrroline-5-carboxylate + NADPH + H+ (R01251, EC 1.5.1.2). Catalysed by pyrroline-5-carboxylate reductase: proC (E3227_02815).

[Reaction sequence 36]
1) Carbamoyl phosphate + L-Ornithine <=> L-Citrulline. Carbamoyl phosphate + L-Ornithine <=> Orthophosphate + L-Citrulline (R01398, EC 2.1.3.3). Catalysed by ornithine carbamoyltransferase: argF (E3227_09665).
2) L-Citrulline + L-Aspartate <=> N-(L-Arginino)succinate. ATP + L-Citrulline + L-Aspartate <=> AMP + Diphosphate + N-(L-Arginino)succinate (R01954, EC 6.3.4.5). Catalysed by argininosuccinate synthase: E3227_09655.
3) N-(L-Arginino)succinate <=> L-Arginine + Fumarate. N-(L-Arginino)succinate <=> Fumarate + L-Arginine (R01086, EC 4.3.2.1). Catalysed by argininosuccinate lyase: argH (E3227_09650).

[Reaction sequence 37]
1) D-Fructose 6-phosphate <=> D-Mannose 6-phosphate. D-Mannose 6-phosphate <=> D-Fructose 6-phosphate (R00772, EC 5.3.1.8). Catalysed by mannose-6-phosphate isomerase: manA (E3227_03800).
2) D-Mannose 6-phosphate <=> D-Mannose 1-phosphate (R01818, EC 5.4.2.8). Catalysed by phosphomannomutase: E3227_01530.
3) D-Mannose 1-phosphate <=> GDP-mannose. GTP + D-Mannose 1-phosphate <=> Diphosphate + GDP-mannose (R00885, EC 2.7.7.13). Catalysed by mannose-1-phosphate guanylyltransferase: E3227_01550.

[Reaction sequence 38]
1) L-Serine <=> O-Acetyl-L-serine. L-Serine + Acetyl-CoA <=> O-Acetyl-L-serine + CoA (R00586, EC 2.3.1.30). Catalysed by serine O-acetyltransferase: cysE (E3227_05970).
2) O-Acetyl-L-serine + Hydrogen sulfide <=> L-Cysteine. O-Acetyl-L-serine + Hydrogen sulfide <=> L-Cysteine + Acetate (R00897, EC 2.5.1.47). Catalysed by cysteine synthase: cysK (E3227_05975).

This pathway is Metabolic pathways - Corynebacterium sanguinis.
KEGG pathway csan01100
